Phenylalanine, tyrosine and tryptophan biosynthesis in Bifidobacterium adolescentis (metagenomic species pangenome msp_0263)
Subsystem of Gut microbiome atlas model msp_0263, a genome-scale metabolic model of Bifidobacterium adolescentis (metagenomic species pangenome msp_0263). It holds 17 reactions.
The model file names no subsystems; reactions are grouped by the subsystem or pathway that their identifiers have in BiGG, VMH, KEGG or MetaCyc, so a group may be only a fragment of its pathway.

- L-Serine + indol -> H2O + L-Tryptophan in the cytosol. L-Serine hydro-lyase (adding indoleglycerol-phosphate) (EC 4.2.1.20), no gene assigned.
- H+ + Pretyrosine -> H2O + CO2 + L-Phenylalanine in the cytosol. L-Arogenate hydro-lyase (decarboxylating) (EC 4.2.1.51, 4.2.1.91), no gene assigned.
- H2O + Phosphoenolpyruvate + D-Erythrose4-phosphate -> Phosphate + H+ + DAHP in the cytosol. Phosphoenolpyruvate:D-erythrose-4-phosphate (EC 2.5.1.54, 4.1.2.15), no gene assigned.
- DAHP -> Phosphate + H+ + 5-Dehydroquinate in the cytosol. 2-Dehydro-3-deoxy-D-arabino-heptonate 7-phosphate phosphate-lyase (EC 4.2.3.4, 4.6.1.3), no gene assigned.
- 5-Dehydroquinate -> H2O + 3-Dehydroshikimate in the cytosol. 3-Dehydroquinate hydro-lyase (EC 4.2.1.10), no gene assigned.
- NADP + Shikimate <-> NADPH + H+ + 3-Dehydroshikimate in the cytosol. Shikimate:NADP+ 5-oxidoreductase (EC 1.1.1.25, 1.1.1.282), no gene assigned.
- Glyceraldehyde3-phosphate + indol -> Indoleglycerol phosphate in the cytosol. (1S,2R)-1-C-(indol-3-yl)glycerol 3-phosphate (EC 4.1.2.8, 4.2.1.20), no gene assigned.
- ATP + Shikimate -> ADP + 3-phosphoshikimate in the cytosol. ATP:shikimate 3-phosphotransferase (EC 2.7.1.71), no gene assigned.
- Phosphoenolpyruvate + 3-phosphoshikimate <-> Phosphate + H+ + 5-O--1-Carboxyvinyl-3-phosphoshikimate in the cytosol. Phosphoenolpyruvate:3-phosphoshikimate (EC 2.5.1.19), no gene assigned.
- 5-O--1-Carboxyvinyl-3-phosphoshikimate -> Phosphate + H+ + Chorismate in the cytosol. 5-O-(1-Carboxyvinyl)-3-phosphoshikimate phosphate-lyase (EC 4.2.3.5), no gene assigned.
- NH3 + Chorismate -> H2O + Pyruvate + H+ + Anthranilate in the cytosol. Chorismate pyruvate-lyase (amino-accepting) (EC 4.1.3.27), no gene assigned.
- Anthranilate + PRPP -> PPi + N-5-phosphoribosyl-anthranilate in the cytosol. N-(5-Phospho-D-ribosyl)anthranilate:pyrophosphate (EC 2.4.2.18), no gene assigned.
- N-5-phosphoribosyl-anthranilate <-> 1-(2-carboxyphenylamino)-1-deoxyribulose 5-phosphate in the cytosol. N-(5-Phospho-beta-D-ribosyl)anthranilate ketol-isomerase (EC 5.3.1.24), no gene assigned.
- L-Glutamine + Chorismate -> Pyruvate + L-Glutamate + H+ + Anthranilate in the cytosol. Chorismate pyruvate-lyase (amino-accepting) (EC 4.1.3.27), no gene assigned.
- Chorismate -> Prephenate in the cytosol. Chorismate pyruvatemutase (EC 5.4.99.5), no gene assigned.
- H+ + Prephenate -> H2O + CO2 + Phenylpyruvate in the cytosol. Prephenate hydro-lyase (decarboxylating) (EC 4.2.1.51, 4.2.1.91), no gene assigned.
- NAD + Prephenate -> NADH + CO2 + p-hydroxyphenylpyruvate in the cytosol. Prephenate:NAD+ oxidoreductase(decarboxylating) (EC 1.3.1.12, 1.3.1.43, 1.3.1.52), no gene assigned.